One subsystem of KBase model GCF_001447335.1, a genome-scale metabolic model of Aeromonas schubertii: 11 reactions and 17 genes.
The model file names no subsystems; reactions are grouped by the subsystem or pathway that their identifiers have in BiGG, VMH, KEGG or MetaCyc, so a group may be only a fragment of its pathway.

1. phosphate:oxaloacetate carboxy-lyase (adding phosphate;phosphoenolpyruvate-forming), EC 4.1.1.31
   Phosphate + Oxaloacetate + H+ ⇌ H2O + CO2 + Phosphoenolpyruvate  (cytosol)
   Genes: WL1483_RS00550

2. Acetyl phosphate phosphohydrolase, EC 3.6.1.7
   H2O + Acetylphosphate → Phosphate + Acetate + H+  (cytosol)
   Genes: WL1483_RS10575

3. (R)-S-Lactoylglutathione hydrolase, EC 3.1.2.6
   H2O + (R)-S-Lactoylglutathione → GSH + H+ + D-Lactate  (cytosol)
   Genes: WL1483_RS13670

4. (R)-S-Lactoylglutathione methylglyoxal-lyase (isomerizing), EC 4.4.1.5
   (R)-S-Lactoylglutathione ⇌ GSH + 2-Oxopropanal  (cytosol)
   Genes: WL1483_RS12440 and WL1483_RS13105

5. (R)-Lactate:ferricytochrome-c 2-oxidoreductase, EC 1.1.2.4
   2 Cytochrome c3+ + D-Lactate ⇌ Pyruvate + 2 H+ + 2 Cytochrome c2+  (cytosol)
   Genes: WL1483_RS21175

6. ATP:pyruvate,water phosphotransferase, EC 2.7.9.2
   H2O + ATP + Pyruvate → Phosphate + AMP + Phosphoenolpyruvate + 3 H+  (cytosol)
   Genes: WL1483_RS10015

7. (R)-Lactate:NAD+ oxidoreductase, EC 1.1.1.28
   NAD + D-Lactate ⇌ NADH + Pyruvate + H+  (cytosol)
   Genes: WL1483_RS21175

8. Acetyl-CoA:formate C-acetyltransferase, EC 2.3.1.54
   Acetyl-CoA + Formate ⇌ CoA + Pyruvate  (cytosol)
   Genes: (WL1483_RS13065 and WL1483_RS03450 and WL1483_RS08200) or (WL1483_RS08205 and WL1483_RS07300)

9. acetyl-CoA:glyoxylate C-acetyltransferase (thioester-hydrolysing, carboxymethyl-forming), EC 2.3.3.9, 4.1.3.2
   H2O + Acetyl-CoA + Glyoxalate → CoA + H+ + L-Malate  (cytosol)
   Genes: WL1483_RS13600

10. (S)-malate:NAD+ oxidoreductase (decarboxylating), EC 1.1.1.38, 1.1.1.39
   NAD + L-Malate → NADH + CO2 + Pyruvate  (cytosol)
   Genes: WL1483_RS06295 and WL1483_RS07940 and WL1483_RS04660

11. (S)-Malate:NADP+ oxidoreductase(oxaloacetate-decarboxylating), EC 1.1.1.40
   NADP + L-Malate → NADPH + CO2 + Pyruvate  (cytosol)
   Genes: WL1483_RS00210

Genes: WL1483_RS21175, WL1483_RS10015, WL1483_RS00550, WL1483_RS06295, WL1483_RS07940, WL1483_RS04660, WL1483_RS10575, WL1483_RS00210, WL1483_RS13670, WL1483_RS13065, WL1483_RS03450, WL1483_RS08200, WL1483_RS08205, WL1483_RS07300, WL1483_RS13600, WL1483_RS12440, WL1483_RS13105

Subsystem: Pyruvate metabolism